Cardiolipin Biosynthesis CL(a-13:0/14:0/i-20:0/25:0) (SMP0675591)

Organism: Rattus norvegicus
Category: Metabolite Pathway / Metabolic
Propagated by homology from SMP0230864

Description
Cardiolipin (CL) is an important component of the inner mitochondrial membrane where it constitutes about 20% of the total lipid composition. It is essential for the optimal function of numerous enzymes that are involved in mitochondrial energy metabolism (Wikipedia). Cardiolipin biosynthesis occurs mainly in the mitochondria, but there also exists an alternative synthesis route for CDP-diacylglycerol that takes place in the endoplasmic reticulum. This second route may supplement this pathway. All membrane-localized enzymes are coloured dark green in the image. First, dihydroxyacetone phosphate (or glycerone phosphate) from glycolysis is used by the cytosolic enzyme glycerol-3-phosphate dehydrogenase [NAD(+)] to synthesize sn-glycerol 3-phosphate. Second, the mitochondrial outer membrane enzyme glycerol-3-phosphate acyltransferase esterifies an acyl-group to the sn-1 position of sn-glycerol 3-phosphate to form 1-acyl-sn-glycerol 3-phosphate (lysophosphatidic acid or LPA). Third, the enzyme 1-acyl-sn-glycerol-3-phosphate acyltransferase converts LPA into phosphatidic acid (PA or 1,2-diacyl-sn-glycerol 3-phosphate) by esterifying an acyl-group to the sn-2 position of the glycerol backbone. PA is then transferred to the inner mitochondrial membrane to continue cardiolipin synthesis. Fourth, magnesium-dependent phosphatidate cytidylyltransferase catalyzes the conversion of PA into CDP-diacylglycerol. Fifth, CDP-diacylglycerol--glycerol-3-phosphate 3-phosphatidyltransferase synthesizes phosphatidylglycerophosphate (PGP). Sixth, phosphatidylglycerophosphatase and protein-tyrosine phosphatase dephosphorylates PGP to form phosphatidylglycerol (PG). Last, cardiolipin synthase catalyzes the synthesis of cardiolipin by transferring a phosphatidyl group from a second CDP-diacylglycerol to PG. It requires a divalent metal cation cofactor.

References
PMID 15057822, PMID 22673903, PMID 15489334, PMID 15632090